AGORA2 Streptococcus pneumoniae 4027 06: Aminosugar metabolism
Organism: Streptococcus pneumoniae 4027 06
14 reactions and 18 genes.

- N-acetylneuraminate -> N-acetyl-D-mannosamine + Pyruvate in the cytosol. N-Acetylneuraminate lyase (EC 4.1.3.3), encoded by SPAR123_RS10825. Rhea 23299; KEGG R01811; MetaNetX MNXR95296.
- N-acetyl-D-mannosamine + ATP -> N-acetyl-D-mannosamine 6-phosphate(2-) + ADP + H+ in the cytosol. N-Acetyl-D-Mannosamine Kinase (EC 2.7.1.60), encoded by SPAR123_RS10820 or SPAR123_RS13400. Rhea 25256; KEGG R02705; MetaNetX MNXR95805.
- N-acetyl-D-mannosamine 6-phosphate(2-) <-> N-acetyl-D-glucosamine 6-phosphate(2-) in the cytosol. N-acetylmannosamine 6-phosphate epimerase (EC 5.1.3.9), encoded by SPAR123_RS10860 or SPAR123_RS09300. MetaNetX MNXR81674.
- N-acetyl-D-glucosamine 6-phosphate(2-) + H2O -> Acetate + D-Glucosamine 6-phosphate in the cytosol. N-Acetylglucosamine-6-Phosphate Deacetylase (EC 3.5.1.25), encoded by SPAR123_RS12890. Rhea 22939; KEGG R02059; MetaNetX MNXR95528.
- D-Glucosamine 6-phosphate + H2O -> D-Fructose 6-phosphate + Ammonium in the cytosol. Glucosamine-6-Phosphate Deaminase (EC 3.5.99.6), encoded by SPAR123_RS09635. Rhea 12175; KEGG R00765; MetaNetX MNXR99905.
- D-Fructose 6-phosphate + L-glutamine -> D-Glucosamine 6-phosphate + L-glutamate in the cytosol. Glutamine-Fructose-6-Phosphate Transaminase (EC 2.6.1.16), encoded by 760864.3.262.peg. MetaNetX MNXR100107.
- H2O + UDP-N-acetyl-alpha-D-glucosamine(2-) <-> N-acetyl-D-mannosamine + H+ + UDP in the cytosol. UDP-N-acetyl-D-glucosamine 2-epimerase (Hydrolysis) (EC 3.2.1.183, 5.1.3.14, 5.1.3.7), encoded by SPAR123_RS05045. KEGG R00414; MetaNetX MNXR105025.
- N,N-diacetylchitobiose + H2O <-> 2 N-acetyl-D-glucosamine in the cytosol. Hexosaminidase (EC 3.2.1.52), encoded by SPAR123_RS03775. MetaNetX MNXR5635.
- N-acetylneuraminate + CTP -> CMP-N-acetyl-beta-neuraminate(2-) + Diphosphate in the cytosol. CMP Sialic Acid Synthase (EC 2.7.7.43), encoded by SPAR123_RS09780. MetaNetX MNXR68555.
- N-Acetyl-D-glucosamine 1-phosphate + H+ + UTP -> Diphosphate + UDP-N-acetyl-alpha-D-glucosamine(2-) in the cytosol. UDP-N-Acetylglucosamine Diphosphorylase (EC 2.7.7.23), encoded by 760864.3.945_5_4.peg. MetaNetX MNXR105033.
- UDP-N-acetyl-alpha-D-glucosamine(2-) <-> UDP-N-acetyl-D-mannosamine in the cytosol. UDP-N-acetylglucosamine 2-epimerase (EC 5.1.3.14), encoded by SPAR123_RS05045. MetaNetX MNXR55976.
- UDP-N-acetyl-D-mannosamine + Undecaprenyl diphospho N-acetyl-glucosamine <-> N-Acetyl-beta-D-mannosaminyl-1,4-N-acetyl-D- glucosaminyldiphosphoundecaprenol + H+ + UDP in the cytosol. beta-1,4-N-acetylmannosaminyltransferase (EC 2.4.1.187), encoded by SPAR123_RS05020. MetaNetX MNXR71097.
- UDP-N-acetyl-alpha-D-glucosamine(2-) <-> UDP-N-acetyl-D-galactosamine(2-) in the cytosol. UDP-N-Acetylglucosamine 4-Epimerase (EC 5.1.3.7), encoded by SPAR123_RS11630 or SPAR123_RS10545 or SPAR123_RS11805. MetaNetX MNXR55978.
- Phosphoenolpyruvate + UDP-N-acetyl-alpha-D-glucosamine(2-) <-> phosphate + UDP-N-acetyl-3-O-(1-carboxyvinyl)-D-glucosamine in the cytosol. UDP-N-acetylglucosamine 1-carboxyvinyltransferase (EC 2.5.1.7), encoded by SPAR123_RS08320 or SPAR123_RS12370. MetaNetX MNXR55980.